Pathway: Steroid degradation - Sphingobium sp. EP60837
KEGG pathway sphb00984
Organism: Sphingobium sp. EP60837 (Prokaryotes > Bacteria > Alphaproteobacteria > Sphingobium)
The steps and any description are KEGG's general ones. This genome's genes are matched to them by orthology.
Class: Metabolism > Xenobiotics biodegradation and metabolism

Reactions
* Cholesterol => Cholest-4-en-3-one. Cholesterol + Oxygen <=> Cholest-4-en-3-one + Hydrogen peroxide (R01459, EC 1.1.3.6). Catalysed by cholesterol oxidase: EP837_03957.
* Androstenedione => Androsta-1,4-diene-3,17-dione. Androstenedione + Acceptor <=> Androsta-1,4-diene-3,17-dione + Reduced acceptor (R09884, EC 1.3.99.4). Catalysed by 3-oxosteroid 1-dehydrogenase: urdA (EP837_02950), kstD (EP837_03338).
* Androsta-1,4-diene-3,17-dione => 9alpha-Hydroxyandrosta-1,4-diene-3,17-dione. Androsta-1,4-diene-3,17-dione + 2 Reduced ferredoxin + 2 H+ + Oxygen <=> 9alpha-Hydroxyandrosta-1,4-diene-3,17-dione + 2 Oxidized ferredoxin + H2O (R09860, EC 1.14.15.30). Catalysed by 3-ketosteroid 9alpha-monooxygenase subunit A: EP837_02947, EP837_03216, EP837_03246, EP837_03584.
* 3-Hydroxy-9,10-secoandrosta-1,3,5(10)-triene-9,17-dione => 3,4-Dihydroxy-9,10-secoandrosta-1,3,5(10)-triene-9,17-dione. 3-Hydroxy-9,10-secoandrosta-1,3,5(10)-triene-9,17-dione + Reduced FMN + Oxygen <=> 3,4-Dihydroxy-9,10-secoandrosta-1,3,5(10)-triene-9,17-dione + FMN + H2O (R09819, EC 1.14.14.12). Catalysed by 3-hydroxy-9,10-secoandrosta-1,3,5(10)-triene-9,17-dione monooxygenase: hsaA (EP837_03391); 3-hydroxy-9,10-secoandrosta-1,3,5(10)-triene-9,17-dione monooxygenase reductase component: hsaB (EP837_01489).
* 3,4-Dihydroxy-9,10-secoandrosta-1,3,5(10)-triene-9,17-dione => 3-Hydroxy-5,9,17-trioxo-4,5:9,10-disecoandrosta-1(10),2-dien-4-oate. 3,4-Dihydroxy-9,10-secoandrosta-1,3,5(10)-triene-9,17-dione + Oxygen <=> 3-Hydroxy-5,9,17-trioxo-4,5:9,10-disecoandrosta-1(10),2-dien-4-oate (R04597, EC 1.13.11.25). Catalysed by 3,4-dihydroxy-9,10-secoandrosta-1,3,5(10)-triene-9,17-dione 4,5-dioxygenase: hsaC (EP837_03390).
* 3-Hydroxy-5,9,17-trioxo-4,5:9,10-disecoandrosta-1(10),2-dien-4-oate => 3-[(3aS,4S,7aS)-7a-Methyl-1,5-dioxo-octahydro-1H-inden-4-yl]propanoate. 3-Hydroxy-5,9,17-trioxo-4,5:9,10-disecoandrosta-1(10),2-dien-4-oate + H2O <=> 3-[(3aS,4S,7aS)-7a-Methyl-1,5-dioxo-octahydro-1H-inden-4-yl]propanoate + (2Z,4Z)-2-Hydroxyhexa-2,4-dienoate (R09883, EC 3.7.1.17). Catalysed by 4,5:9,10-diseco-3-hydroxy-5,9,17-trioxoandrosta-1(10),2-diene-4-oate hydrolase: hsaD (EP837_03392).
* 3-[(3aS,4S,7aS)-7a-Methyl-1,5-dioxo-octahydro-1H-inden-4-yl]propanoyl-CoA <=> 3-[(3aS,4S,5R,7aS)-5-Hydroxy-7a-methyl-1-oxooctahydro-1H-inden-4-yl]propanoyl-CoA (R13475, EC 1.1.-.-). Catalysed by hydroxylacyl dehydrogenase: EP837_03376.
* 3-[(3aS,4S,5R,7aS)-5-Hydroxy-7a-methyl-1-oxooctahydro-1H-inden-4-yl]propanoyl-CoA => (2E)-3-[(3aS,4S,5R,7aS)-5-Hydroxy-7a-methyl-1-oxooctahydro-1H-inden-4-yl]prop-2-enoyl-CoA. 3-[(3aS,4S,5R,7aS)-5-Hydroxy-7a-methyl-1-oxooctahydro-1H-inden-4-yl]propanoyl-CoA + Acceptor <=> (2E)-3-[(3aS,4S,5R,7aS)-5-Hydroxy-7a-methyl-1-oxooctahydro-1H-inden-4-yl]prop-2-enoyl-CoA + Reduced acceptor (R13476, EC 1.3.99.-). Catalysed by 5OH-HIP-CoA dehydrogenase: EP837_03372, EP837_03644.
* 3-[(3aS,4S,5R,7aS)-5-Hydroxy-7a-methyl-1-oxooctahydro-1H-inden-4-yl]-3-hydroxypropanoyl-CoA <=> 3-[(3aS,4S,5R,7aS)-5-Hydroxy-7a-methyl-1-oxooctahydro-1H-inden-4-yl]-3-oxopropanoyl-CoA (R13478). Catalysed by 3-hydroxyl acyl-CoA dehydrogenase: EP837_03379.
* 3-[(3aS,4S,5R,7aS)-5-Hydroxy-7a-methyl-1-oxooctahydro-1H-inden-4-yl]-3-oxopropanoyl-CoA => Acetyl-CoA + (3aS,4S,5R,7aS)-5-Hydroxy-7a-methyl-1-oxooctahydro-1H-indene-4-carboxyl-CoA. 3-[(3aS,4S,5R,7aS)-5-Hydroxy-7a-methyl-1-oxooctahydro-1H-inden-4-yl]-3-oxopropanoyl-CoA + CoA <=> (3aS,4S,5R,7aS)-5-Hydroxy-7a-methyl-1-oxooctahydro-1H-indene-4-carboxyl-CoA + Acetyl-CoA (R13479, EC 2.3.1.16). Catalysed by acetyl-CoA acyltransferase: EP837_00315, EP837_03373, EP837_03382.
* (3aS,4S,5R,7aS)-5-Hydroxy-7a-methyl-1-oxooctahydro-1H-indene-4-carboxyl-CoA <=> (7aS)-7a-Methyl-1,5-dioxo-2,3,5,6,7,7a-hexahydro-1H-indene-4-carboxyl-CoA (R13480). Catalysed by hydroxylacyl dehydrogenase: EP837_03376; acyl-CoA dehydrogenase: EP837_03386.
* (7aS)-7a-Methyl-1,5-dioxo-2,3,5,6,7,7a-hexahydro-1H-indene-4-carboxyl-CoA => (3R)-2-(2-carboxyethyl)-3-methyl-6-oxocyclohex-1-ene-1-carboxyl-CoA. (7aS)-7a-Methyl-1,5-dioxo-2,3,5,6,7,7a-hexahydro-1H-indene-4-carboxyl-CoA + H2O <=> (3R)-2-(2-carboxyethyl)-3-methyl-6-oxocyclohex-1-ene-1-carboxyl-CoA (R13481, EC 4.1.-.-). Catalysed by HIEC-CoA hydrolase: EP837_03385.
* (3R)-2-(2-carboxyethyl)-3-methyl-6-oxocyclohex-1-ene-1-carboxyl-CoA => 9-Carboxy-6-methyl-3,7-dioxononanoyl-CoA. (3R)-2-(2-carboxyethyl)-3-methyl-6-oxocyclohex-1-ene-1-carboxyl-CoA + H2O <=> 9-Carboxy-6-methyl-3,7-dioxononanoyl-CoA (R13482, EC 4.1.-.-). Catalysed by COCHEA-CoA hydrolase alpha subunit: gctA (EP837_03389); COCHEA-CoA hydrolase beta subunit: gctB (EP837_03388).
* 9-Carboxy-6-methyl-3,7-dioxononanoyl-CoA => Acetyl-CoA + 7-Carboxy-4-methyl-5-oxoheptanoyl-CoA. 9-Carboxy-6-methyl-3,7-dioxononanoyl-CoA + CoA <=> 7-Carboxy-4-methyl-5-oxoheptanoyl-CoA + Acetyl-CoA (R13483, EC 2.3.1.16). Catalysed by acetyl-CoA acyltransferase: EP837_00315, EP837_03373, EP837_03382.
* 7-Carboxy-4-methyl-5-oxoheptanoyl-CoA => (2E)-7-Carboxy-4-methyl-5-oxohept-2-enoyl-CoA. 7-Carboxy-4-methyl-5-oxoheptanoyl-CoA + Acceptor <=> (2E)-7-Carboxy-4-methyl-5-oxohept-2-enoyl-CoA + Reduced acceptor (R13484, EC 1.3.99.-). Catalysed by acyl-CoA dehydrogenase: EP837_03384; acyl-CoA dehydrogenase: EP837_03383.
* (2E)-7-Carboxy-4-methyl-5-oxohept-2-enoyl-CoA => 7-Carboxy-3-hydroxy-4-methyl-5-oxoheptanoyl-CoA. (2E)-7-Carboxy-4-methyl-5-oxohept-2-enoyl-CoA + H2O <=> 7-Carboxy-3-hydroxy-4-methyl-5-oxoheptanoyl-CoA (R13485, EC 4.2.1.-). Catalysed by enoyl-CoA hydratase: paaF (EP837_00037), EP837_03265, EP837_03387.
* (25R)-3-Oxocholest-4-en-26-oyl-CoA <=> (25S)-3-Oxocholest-4-en-26-oyl-CoA (R13462, EC 5.1.99.4). Catalysed by alpha-methylacyl-CoA racemase: EP837_03842.
* 2-Hydroxy-cis-hex-2,4-dienoate => 4-Hydroxy-2-oxohexanoic acid. 2-Hydroxy-cis-hex-2,4-dienoate + H2O <=> 4-Hydroxy-2-oxohexanoic acid (R05864, EC 4.2.1.132). Catalysed by 2-oxopent-4-enoate/cis-2-oxohex-4-enoate hydratase: bphH (EP837_03394).
* 5alpha-Androstane-3,17-dione => Androstenedione. 5alpha-Androstane-3,17-dione + Acceptor <=> Androstenedione + Reduced acceptor (R01834, EC 1.3.99.5). Catalysed by 3-oxo-5alpha-steroid 4-dehydrogenase: tesI (EP837_01509).
* 5-Androstene-3,17-dione <=> Androstenedione (R09955, EC 5.3.3.1). Catalysed by steroid Delta-isomerase: EP837_02960, EP837_03245, EP837_03374.
* 3,24-Dioxocholest-4-en-26-oyl-CoA => Propanoyl-CoA + 3-Oxochol-4-en-24-oyl-CoA. 3,24-Dioxocholest-4-en-26-oyl-CoA + CoA <=> 3-Oxochol-4-en-24-oyl-CoA + Propanoyl-CoA (R13467, EC 2.3.1.16). Catalysed by acetyl-CoA acyltransferase: EP837_00315, EP837_03373, EP837_03382.
* 3,22-Dioxochol-4-en-24-oyl-CoA => Acetyl-CoA + 3-Oxopregnene-20-carboxyl-CoA. 3,22-Dioxochol-4-en-24-oyl-CoA + CoA <=> 3-Oxopregnene-20-carboxyl-CoA + Acetyl-CoA (R13471, EC 2.3.1.16). Catalysed by acetyl-CoA acyltransferase: EP837_00315, EP837_03373, EP837_03382.
